Lactobacillus plantarum strain LPL-1 (Tjmoutinho/Lactobacillus): Porphyrin and chlorophyll metabolism
Organism: Lactiplantibacillus plantarum
16 reactions and 3 genes.
The model file names no subsystems; reactions are grouped by the subsystem or pathway that their identifiers have in BiGG, VMH, KEGG or MetaCyc, so a group may be only a fragment of its pathway.

1. L-Glutamate:tRNA(Glu) ligase (AMP-forming) (rxn06937_c), EC 6.1.1.17, 6.1.1.24
   ATP + L-Glutamate + tRNA-Glu → PPi + AMP + H+ + L-Glutamyl-tRNA-Glu  (cytosol)
   Genes: 1590_._482_._peg_._2538

2. precorrin-8X methylmutase (rxn04052_c), EC 5.4.1.2, 5.4.99.60
   2 H+ + Cobalt-precorrin 8 ⇌ Cobyrinate  (cytosol)
   Genes: 1590_._482_._peg_._2456

3. Precorrin 8X 11,12-methylmutase (rxn03512_c), EC 5.4.1.2, 5.4.99.61
   3 H+ + Precorrin 8 ⇌ Hydrogenobyrinate  (cytosol)
   Genes: 1590_._482_._peg_._2456

4. protoheme ferro-lyase (protoporphyrin-forming) (rxn00224_c), EC 4.99.1.1
   Protoporphyrin + Fe2+ ⇌ Heme + 2 H+  (cytosol)
   Genes: 1590_._482_._peg_._1938

5. ATP:cobinamide Cobeta-adenosyltransferase (rxn05029_c), EC 2.5.1.17
   ATP + H+ + Cobinamide → Triphosphate + Adenosyl cobinamide  (cytosol)

6. Adenosyl cobinamide kinase (rxn03536_c), EC 2.7.1.156
   ATP + Adenosyl cobinamide → ADP + H+ + Adenosyl cobinamide phosphate  (cytosol)

7. Adenosyl cobinamide phosphate guanyltransferase (rxn03537_c), EC 2.7.7.62
   GTP + Adenosyl cobinamide phosphate → PPi + H+ + Adenosylcobinamide-GDP  (cytosol)

8. Adenosylcobalamin 5'-phosphate synthase (rxn03538_c), EC 2.7.8.26
   alpha-Ribazole + Adenosylcobinamide-GDP → H+ + GMP + Calomide  (cytosol)

9. Protoporphyrinogen-IX:oxygen oxidoreductase (rxn02304_c), EC 1.3.3.4
   6 H2O + 2 Protoporphyrin → 3 O2 + 2 ProtoporphyrinogenIX  (cytosol)

10. Coproporphyrinogen:oxygen oxidoreductase(decarboxylating) (rxn02303_c), EC 1.3.3.3
   2 H2O + 2 CO2 + ProtoporphyrinogenIX → O2 + 2 H+ + CoproporphyrinogenIII  (cytosol)

11. Uroporphyrinogen-III carboxy-lyase (rxn02288_c), EC 4.1.1.37
   4 CO2 + CoproporphyrinogenIII → 4 H+ + UroporphyrinogenIII  (cytosol)

12. S-Adenosyl-L-methionine:uroporphyrin-III C-methyltransferase (rxn02287_c), EC 2.1.1.107
   2 S-Adenosyl-L-methionine + UroporphyrinogenIII → 2 S-Adenosyl-homocysteine + H+ + Precorrin 2  (cytosol)

13. S-Adenosyl-L-methionine:uroporphyrin-III C-methyltransferase (rxn02774_c), EC 1.3.1.76
   NAD + Precorrin 2 → NADH + 2 H+ + Sirohydrochlorin  (cytosol)

14. S-Adenosyl-L-methionine:uroporphyrin-III C-methyltransferase (rxn02056_c), EC 4.99.1.4
   Sirohydrochlorin + Fe2+ → 2 H+ + Siroheme  (cytosol)

15. Nicotinate-nucleotide:dimethylbenzimidazole phospho-D-ribosyltransferase (rxn02897_c), EC 2.4.2.21
   Nicotinate ribonucleotide + Dimethylbenzimidazole → H+ + Niacin + alpha-Ribazole 5'-phosphate  (cytosol)

16. alpha-ribazole 5-phosphate phosphatase (rxn03150_c), EC 3.1.3.73
   H2O + alpha-Ribazole 5'-phosphate → Phosphate + alpha-Ribazole  (cytosol)

Genes: 1590_._482_._peg_._2538, 1590_._482_._peg_._2456, 1590_._482_._peg_._1938